Peptidoglycan biosynthesis in an organism or community that the file does not name
Subsystem of 645462.3.PATRIC.KEGGprot.bhi (csbl/cdifficile_diet_interactions), a genome-scale metabolic model of an organism or community that the file does not name. It holds 8 reactions and 9 genes.
The model file names no subsystems; reactions are grouped by the subsystem or pathway that their identifiers have in BiGG, VMH, KEGG or MetaCyc, so a group may be only a fragment of its pathway.
The model names genes by KEGG entries, such as thu:AC731_011185. These are probably homologs, not this organism's own genes.

- UDP-N-acetylmuramoyl-L-alanyl-D-glutamyl-L-lysine + ATP + Ala-Ala <-> UDP-N-acetylmuramoyl-L-alanyl-D-glutamyl-L-lysyl-D-alanyl-D-alanine + ADP + Phosphate + H+ in the cytosol. Udp-N-Acetylmuramoyl-L-Alanyl-D-Glutamyl-L-Lysine:Alanyl-D-Alanine Ligase (Adp-Forming) (EC 6.3.2.10), encoded by thu:AC731_011185 or cdc:CD196_2496 or dsf:UWK_01734 or halk:CUU95_12670.
- Bactoprenyl diphosphate + H2O -> Undecaprenylphosphate + Phosphate + 2 H+ in the cytosol. Undecaprenyl-diphosphate phosphohydrolase (EC 3.6.1.27), encoded by cdc:CD196_1195 or cdc:CD196_2774.
- UDPMurAc(oyl-L-Ala-D-gamma-Glu-L-Lys-D-Ala-D-Ala) + Undecaprenylphosphate <-> MurAc(oyl-L-Ala-D-gamma-Glu-L-Lys-D-Ala-D-Ala)-diphospho- undecaprenol + UMP in the cytosol. Udpmurac(Oyl-L-Ala-D-Gamma-Glu-L-Lys-D-Ala-D-Ala):Undecaprenyl-Phosphate Phospho-N-Acetylmuramoyl-Pentapeptide-Transferase (EC 2.7.8.13), encoded by pdc:CDIF630_02908.
- Undecaprenylphosphate + UDP-N-acetylmuramoyl-L-alanyl-D-glutamyl-6-carboxy-L-lysyl-D-alanyl- D-alanine <-> UMP + Undecaprenyl-diphospho-N-acetylmuramoyl-L-alanyl-D-glutamyl-meso-2-6-diaminopimeloyl-D-alanyl-D-alanine in the cytosol. Udp-N-Acetylmuramoyl-L-Alanyl-Gamma-D-Glutamyl-Meso-2,6-Diaminopimeloyl-D-Alanyl-D-Alanine:Undecaprenyl-Phosphate Phospho-N-Acetylmuramoyl-Pentapeptide-Transferase (EC 2.7.8.13), encoded by pdc:CDIF630_02908.
- Undecaprenyl-diphospho-N-acetylmuramoyl-L-alanyl-D-glutamyl-meso-2-6-diaminopimeloyl-D-alanyl-D-alanine + UDP-N-acetylglucosamine <-> Undecaprenyl-diphospho-N-acetylmuramoyl--N-acetylglucosamine-L-ala-D-glu-meso-2-6-diaminopimeloyl-D-ala-D-ala + UDP in the cytosol. Udp-N-Acetyl-D-Glucosamine:Undecaprenyl-Diphospho-N-Acetylmuramoyl-L-Alanyl-Gamma-D-Glutamyl-Meso-2,6-Diaminopimeloyl-D-Alanyl-D-Alanine 4-Beta-N-Acetylglucosaminlytransferase (EC 2.4.1.227), encoded by lxy:O159_16300 or pdc:CDIF630_02905.
- MurAc(oyl-L-Ala-D-gamma-Glu-L-Lys-D-Ala-D-Ala)-diphospho- undecaprenol + UDP-N-acetylglucosamine <-> Undecaprenyl-diphospho-N-acetylmuramoyl-(N-acetylglucosamine)-L-alanyl-gamma-D-glutamyl-L-lysyl-D-alanyl-D-alanine + UDP in the cytosol. Udp-N-Acetyl-D-Glucosamine:N-Acetyl-Alpha-D-Muramyl(Oyl-L-Ala-Gamma-D-Glu-L-Lys-D-Ala-D-Ala)-Diphosphoundecaprenol 4-Beta-N-Acetylglucosaminlytransferase (EC 2.4.1.227), encoded by lxy:O159_16300 or pdc:CDIF630_02905.
- ATP + L-Lysine + UDP-N-acetylmuramoyl-L-alanyl-D-glutamate -> UDP-N-acetylmuramoyl-L-alanyl-gamma-D-glutamyl-L-lysine + ADP + Phosphate + H+ in the cytosol. UDP-N-acetylmuramoyl-L-alanyl-D-glutamate:L-lysine ligase (EC 6.3.2.7), no gene assigned.
- ATP + Ala-Ala + UDP-N-acetylmuramoyl-L-alanyl-gamma-D-glutamyl-L-lysine -> UDPMurAc(oyl-L-Ala-D-gamma-Glu-L-Lys-D-Ala-D-Ala) + ADP + Phosphate + H+ in the cytosol. UDP-N-acetylmuramoyl-L-alanyl-D-glutamyl-L-lysine:alanyl-D-alanine (EC 6.3.2.10), no gene assigned.